Exchange and demand reactions in Fusobacterium varium
Subsystem of 856.21 (emmamglass/PATHGENN), a genome-scale metabolic model of Fusobacterium varium. It holds 43 reactions.

Boundary reactions, extracellular, both ways: L-Lysine; L-Histidine; L-Leucine; L-Cysteine; Fe2+; Na+; Nicotinamide; PAN; L-Isoleucine; L-Arginine; Riboflavin; L-Glutamate; Ca2+; Phosphate; BIOT; L-Tyrosine; L-Valine; Co2+; Cl-; Folate; L-Methionine; Mn2+; Mg; L-Proline; Pyridoxol; K+; L-Tryptophan; L-Alanine; L-Asparagine; L-Aspartate; L-Glutamine; Glycine; L-Phenylalanine; L-Serine; L-Threonine; D-Glucose.
Boundary reactions, cytosol, both ways: Orotate; Sulfate; O2; Oxaloacetate; N2; Diglucosyl-1,2 dipalmitoylglycerol.
Boundary reactions, cytosol, leaves the system: Biomass.